Reactions with no subsystem in an organism or community that the file does not name (part 1 of 2)
Subsystem of AAA044N04_SEED_model (joshamilton/Hamilton_acI_2017), a genome-scale metabolic model of an organism or community that the file does not name. It holds 205 reactions and 157 genes.

1. aminopeptidase
   H+ + H2O + met-L-ala-L ⇌ L-Methionine + L-Alanine  (cytosol_0)
   Genes: AAA044N04_CDS_2540 or AAA044N04_CDS_1290 or (AAA044N04_CDS_2172 or AAA044N04_CDS_1694) or AAA044N04_CDS_2366

2. aminopeptidase
   H2O + ala-L-Thr-L ⇌ L-Threonine + L-Alanine  (cytosol_0)
   Genes: AAA044N04_CDS_2540 or AAA044N04_CDS_2366 or AAA044N04_CDS_1290 or (AAA044N04_CDS_2172 or AAA044N04_CDS_1694)

3. aminopeptidase
   H2O + ala-L-glu-L ⇌ L-Glutamate + L-Alanine  (cytosol_0)
   Genes: AAA044N04_CDS_2540 or AAA044N04_CDS_2366 or AAA044N04_CDS_1290 or (AAA044N04_CDS_2172 or AAA044N04_CDS_1694)

4. (5-Glutamyl)-peptide:amino-acid 5-glutamyltransferase, EC 2.3.2.2
   L-3-Cyanoalanine + H+ + L-Glutamate → gamma-Glutamyl-3-aminopropiononitrile + H2O + CO2  (cytosol_0)
   Genes: AAA044N04_CDS_1433

5. aminopeptidase
   H2O + gly-glu-L ⇌ L-Glutamate + Glycine  (cytosol_0)
   Genes: AAA044N04_CDS_2540 or AAA044N04_CDS_2366 or AAA044N04_CDS_1290 or (AAA044N04_CDS_2172 or AAA044N04_CDS_1694)

6. 10-Formyltetrahydrofolate:L-glutamate ligase (ADP-forming), EC 6.3.2.17
   10-Formyltetrahydrofolate + ATP + L-Glutamate → H+ + Phosphate + ADP + 10-Formyl-THF-L-glutamate  (cytosol_0)
   Genes: AAA044N04_CDS_2377 and AAA044N04_CDS_2377

7. GramNegativeBiomass auto biomass
   0.010648 Dianteisoheptadecanoylphosphatidylglycerol + 0.00309647 FAD + 0.00309647 2-Demethylmenaquinone 8 + 0.241799 L-Isoleucine + 0.50987 Glycine + 0.010648 Diisoheptadecanoylphosphatidylethanolamine + 0.00309647 NADP + 0.427934 L-Alanine + Protein biosynthesis + 0.0761465 L-Cysteine + 0.010648 Diisoheptadecanoylphosphatidylglycerol + 0.00309647 Zn2+ + 0.0250106 core oligosaccharide lipid A + 35.5403 H2O + 0.127801 L-Methionine + 0.154519 L-Phenylalanine + 0.0160207 dGTP + 0.0250106 Peptidoglycan polymer (n subunits) + 0.120677 L-Tyrosine + 0.00309647 CoA + 0.010648 Dianteisoheptadecanoylphosphatidylethanolamine + 0.00309647 Siroheme + 0.135407 GTP + 0.00309647 Cl- + 0.00309647 5-Methyltetrahydrofolate + 0.184355 L-Proline + 0.0908319 UTP + 0.00309647 Tetrahydrofolate + 0.00309647 Cu2+ + 0.352233 L-Valine + 0.010648 Stearoylcardiolipin (B. subtilis) + 0.00309647 10-Formyltetrahydrofolate + 0.375389 L-Leucine + 0.00309647 Spermidine + 0.00309647 Mn2+ + 0.00309647 Mg + 0.200831 L-Aspartate + 0.211073 L-Threonine + 0.285438 L-Lysine + 0.00309647 Putrescine + 0.00309647 Sulfate + 0.010648 Phosphatidylglycerol dioctadecanoyl + 0.010648 Isoheptadecanoylcardiolipin (B. subtilis) + 0.0792636 L-Histidine + 0.0472019 L-Tryptophan + RNA transcription + 0.00309647 TPP + 0.200831 L-Asparagine + 0.0250106 Bactoprenyl diphosphate + 0.179456 L-Serine + 0.219088 L-Glutamine + DNA replication + 0.00309647 Riboflavin + 0.00309647 Ca2+ + 0.0160207 dCTP + 0.00309647 Fe2+ + 0.010648 Anteisoheptadecanoylcardiolipin (B. subtilis) + 0.00309647 GSH + 0.00309647 Pyridoxal phosphate + 0.00309647 NAD + 0.00309647 Calomide + 0.00309647 Menaquinone 8 + 0.0160207 TTP + 0.00309647 Co2+ + 0.00309647 K+ + 0.0160207 dATP + 0.00309647 Ubiquinone-8 + 40.1102 ATP + 0.00309647 fe3 + 0.00309647 ACP + 0.00309647 S-Adenosyl-L-methionine + 0.0841036 CTP + 0.010648 phosphatidylethanolamine dioctadecanoyl + 0.246697 L-Arginine + 0.00309647 Heme + 0.219088 L-Glutamate → 40 ADP + 0.0250106 Peptidoglycan polymer (n-1 subunits) + 0.00309647 Dimethylbenzimidazole + 40 H+ + 0.00309647 Cobinamide + 0.00309647 apo-ACP + Biomass + 0.484601 PPi + 39.9969 Phosphate  (cytosol_0)

8. Peptidoglycan subunit synthesis
   Peptidoglycan polymer (n-1 subunits) + Undecaprenyl-diphospho-N-acetylmuramoyl--N-acetylglucosamine-L-ala-D-glu-meso-2-6-diaminopimeloyl-D-ala-D-ala ⇌ Bactoprenyl diphosphate + Peptidoglycan polymer (n subunits)  (cytosol_0)
   Genes: AAA044N04_CDS_1922

9. Teichoic acid (glucose substituted) export, EC 3.6.3.40
   Peptidoglycan polymer (n-1 subunits) + Prenol-45n teichoic acid-glucose substituted ⇌ glycerol teichoic acid (n=45), linked, glucose substituted + Undecaprenylphosphate  (cytosol_0)
   Genes: (AAA044N04_CDS_2165 or AAA044N04_CDS_1990) and unknown gene

10. Teichoic acid (unsubstituted) export, EC 3.6.3.40
   Peptidoglycan polymer (n-1 subunits) + Prenol-45n teichoic acid ⇌ glycerol teichoic acid (n=45), linked, unsubstituted + Undecaprenylphosphate  (cytosol_0)
   Genes: (AAA044N04_CDS_2165 or AAA044N04_CDS_1990) and unknown gene

11. Teichoic acid (D-alanine substituted) export, EC 3.6.3.40
   Peptidoglycan polymer (n-1 subunits) + Prenol-45n teichoic acid-alanine substituted ⇌ glycerol teichoic acid (n=45), linked, D-ala substituted + Undecaprenylphosphate  (cytosol_0)
   Genes: (AAA044N04_CDS_2165 or AAA044N04_CDS_1990) and unknown gene

12. aminopeptidase, EC 3.4.13.18
   gly-asp-L + H2O ⇌ L-Aspartate + Glycine  (cytosol_0)
   Genes: AAA044N04_CDS_2540 or AAA044N04_CDS_2366 or AAA044N04_CDS_1290 or (AAA044N04_CDS_2172 or AAA044N04_CDS_1694)

13. Gly-Cys aminopeptidase, EC 3.4.11.2
   Gly-Cys + H2O ⇌ L-Cysteine + Glycine  (cytosol_0)
   Genes: AAA044N04_CDS_2540 or AAA044N04_CDS_2366 or AAA044N04_CDS_1290 or (AAA044N04_CDS_2172 or AAA044N04_CDS_1694)

14. aminopeptidase
   gly-asn-L + H2O ⇌ L-Asparagine + Glycine  (cytosol_0)
   Genes: AAA044N04_CDS_2540 or AAA044N04_CDS_2366 or AAA044N04_CDS_1290 or (AAA044N04_CDS_2172 or AAA044N04_CDS_1694)

15. Gly-Leu aminopeptidase, EC 3.4.11.2
   Gly-Leu + H2O ⇌ L-Leucine + Glycine  (cytosol_0)
   Genes: AAA044N04_CDS_2540 or AAA044N04_CDS_2366 or AAA044N04_CDS_1290 or (AAA044N04_CDS_2172 or AAA044N04_CDS_1694)

16. aminopeptidase, EC 3.4.13.18
   H2O + L-alanylglycine ⇌ L-Alanine + Glycine  (cytosol_0)
   Genes: AAA044N04_CDS_2540 or AAA044N04_CDS_2366 or AAA044N04_CDS_1290 or (AAA044N04_CDS_2172 or AAA044N04_CDS_1694)

17. aminopeptidase, EC 3.4.13.18
   H2O + Gly-Gln ⇌ L-Glutamine + Glycine  (cytosol_0)
   Genes: AAA044N04_CDS_2540 or AAA044N04_CDS_2366 or AAA044N04_CDS_1290 or (AAA044N04_CDS_2172 or AAA044N04_CDS_1694)

18. Gly-Phe aminopeptidase, EC 3.4.11.2
   Gly-Phe + H2O ⇌ L-Phenylalanine + Glycine  (cytosol_0)
   Genes: AAA044N04_CDS_2540 or AAA044N04_CDS_2366 or AAA044N04_CDS_1290 or (AAA044N04_CDS_2172 or AAA044N04_CDS_1694)

19. Gly-Try aminopeptidase, EC 3.4.11.2
   H2O + Gly-Tyr ⇌ L-Tyrosine + Glycine  (cytosol_0)
   Genes: AAA044N04_CDS_2540 or AAA044N04_CDS_2366 or AAA044N04_CDS_1290 or (AAA044N04_CDS_2172 or AAA044N04_CDS_1694)

20. aminopeptidase, EC 3.4.13.18
   Gly-Met + H2O ⇌ L-Methionine + Glycine  (cytosol_0)
   Genes: AAA044N04_CDS_2540 or AAA044N04_CDS_2366 or AAA044N04_CDS_1290 or (AAA044N04_CDS_2172 or AAA044N04_CDS_1694)

21. thiazole phosphate synthesis
   ATP + 1-deoxy-D-xylulose5-phosphate + L-Tyrosine + L-Cysteine → 4-Hydroxy-benzylalcohol + AMP + 4-Methyl-5--2-phosphoethyl-thiazole + L-Alanine + H2O + CO2 + PPi  (cytosol_0)
   Genes: AAA044N04_CDS_2182 and unknown gene and (AAA044N04_CDS_2009 or AAA044N04_CDS_242) and unknown genes

22. aminopeptidase, EC 3.4.13.18
   H2O + ala-L-asp-L ⇌ L-Aspartate + L-Alanine  (cytosol_0)
   Genes: AAA044N04_CDS_2540 or AAA044N04_CDS_2366 or AAA044N04_CDS_1290 or (AAA044N04_CDS_2172 or AAA044N04_CDS_1694)

23. aminopeptidase, EC 3.4.13.18
   H2O + Ala-His ⇌ L-Histidine + L-Alanine  (cytosol_0)
   Genes: AAA044N04_CDS_2540 or AAA044N04_CDS_2366 or AAA044N04_CDS_1290 or (AAA044N04_CDS_2172 or AAA044N04_CDS_1694)

24. aminopeptidase, EC 3.4.13.18
   H2O + Ala-Gln ⇌ L-Glutamine + L-Alanine  (cytosol_0)
   Genes: AAA044N04_CDS_2540 or AAA044N04_CDS_2366 or AAA044N04_CDS_1290 or (AAA044N04_CDS_2172 or AAA044N04_CDS_1694)

25. O-Succinyl-L-homoserine succinate-lyase (adding cysteine), EC 2.5.1.48
   Succinate + Cystathionine ⇌ L-Cysteine + O-Succinyl-L-homoserine  (cytosol_0)
   Genes: AAA044N04_CDS_2328

26. Lactose galactohydrolase, EC 3.2.1.108
   H2O + LACT ⇌ D-Glucose + Galactose  (cytosol_0)
   Genes: AAA044N04_CDS_2026

27. beta-glucosidase (methyl-alpha-D-glucoside), EC 3.2.1.21
   H2O + alpha-Methyl-D-glucoside ⇌ D-Glucose + Methanol  (cytosol_0)
   Genes: AAA044N04_CDS_1982 or AAA044N04_CDS_1949

28. xylose isomerase, EC 5.3.1.5
   D-Glucose ⇌ D-Fructose  (cytosol_0)
   Genes: AAA044N04_CDS_1381

29. ATP:D-fructose 6-phosphotransferase, EC 2.7.1.1
   ATP + D-Fructose ⇌ D-fructose-6-phosphate + ADP  (cytosol_0)
   Genes: AAA044N04_CDS_2005

30. D-Glucose-6-phosphate ketol-isomerase, EC 5.3.1.9
   D-glucose-6-phosphate ⇌ D-fructose-6-phosphate  (cytosol_0)
   Genes: AAA044N04_CDS_2505

31. beta-glucosidase, EC 3.2.1.21
   beta-Methylglucoside + H2O ⇌ D-Glucose + Methanol  (cytosol_0)
   Genes: AAA044N04_CDS_1982 or AAA044N04_CDS_1949

32. 2-Methylpropanoyl-CoA:oxygen 2,3-oxidoreductase, EC 1.3.99.2
   2 Isobutyryl-CoA + O2 → 2 Methacrylyl-CoA + 2 H2O  (cytosol_0)
   Genes: AAA044N04_CDS_2055

33. aldehyde dehydrogenase (glyoxylate, NAD)
   H2O + Glyoxalate + NAD ⇌ 2 H+ + Oxalate + NADH  (cytosol_0)
   Genes: AAA044N04_CDS_2148 or AAA044N04_CDS_2571 or AAA044N04_CDS_1459 or AAA044N04_CDS_2149 or AAA044N04_CDS_1414 or AAA044N04_CDS_1372

34. 10-methyl-trans-undec-2-enoyl-ACP:NAD+ oxidoreductase (A-specific), EC 1.3.1.0
   H+ + NADH + 10-methyl-trans-undec-2-enoyl-ACP → NAD + 10-methyl-undecanoyl-ACP  (cytosol_0)
   Genes: AAA044N04_CDS_2521

35. 10-methyl-undecanoyl-ACP:malonyl-[acyl-carrier-protein] C-acyltransferase (decarboxylating), EC 2.3.1.0
   H+ + Malonyl-acyl-carrierprotein- + 10-methyl-undecanoyl-ACP → 12-methyl-3-oxo-tridecanoyl-ACP + ACP + CO2  (cytosol_0)
   Genes: AAA044N04_CDS_1518 and AAA044N04_CDS_1516

36. 2-methylpropionyl-CoA:[acyl-carrier-protein] transferase, EC 2.3.1.0
   ACP + Isobutyryl-CoA ⇌ CoA + isobutyryl-ACP  (cytosol_0)
   Genes: AAA044N04_CDS_1519

37. 2-methylpropionyl-ACP:malonyl-[acyl-carrier-protein] C-acyltransferase (decarboxylating), EC 2.3.1.0
   H+ + Malonyl-acyl-carrierprotein- + isobutyryl-ACP → ACP + CO2 + 4-methyl-3-oxo-pentanoyl-ACP  (cytosol_0)
   Genes: AAA044N04_CDS_1518 and AAA044N04_CDS_1516

38. 13-methyl-tetra-decanoyl-ACP:[acyl-carrier-protein] transferase, EC 2.3.1.0
   13-methyl-tetra-decanoyl-ACP + CoA ⇌ ACP + fa3coa  (cytosol_0)
   Genes: AAA044N04_CDS_1519

39. isopentadecanoyl-1-acylglycerol-3-phosphate O-acyltransferase, EC 2.3.1.51
   1-isopentadecanoyl-sn-glycerol 3-phosphate + fa3coa → 1,2-diisopentadecanoyl-sn-glycerol 3-phosphate + CoA  (cytosol_0)
   Genes: AAA044N04_CDS_1685 or AAA044N04_CDS_1607 or AAA044N04_CDS_1667

40. isopentadecanoyl-phosphatidate cytidylyltransferase, EC 2.7.7.41
   1,2-diisopentadecanoyl-sn-glycerol 3-phosphate + CTP ⇌ PPi + CDP-1,2-diisopentadecanoylglycerol  (cytosol_0)
   Genes: AAA044N04_CDS_1561

41. isopentadecanoyl-CDPdiacylglycerol:sn-glycerol-3-phosphate 3-phosphatidyltransferase, EC 2.7.8.5
   Glycerol-3-phosphate + CDP-1,2-diisopentadecanoylglycerol ⇌ Diisopentadecanoylphosphatidylglycerophosphate + CMP  (cytosol_0)
   Genes: AAA044N04_CDS_1812 or AAA044N04_CDS_1727 or AAA044N04_CDS_1594

42. 14-methyl-hexa-decanoyl-ACP:[acyl-carrier-protein] transferase, EC 2.3.1.0
   14-methyl-hexa-decanoyl-ACP + CoA ⇌ fa12coa + ACP  (cytosol_0)
   Genes: AAA044N04_CDS_1519

43. anteisoheptadecanoyl-1-acylglycerol-3-phosphate O-acyltransferase, EC 2.3.1.51
   1-anteisoheptadecanoyl-sn-glycerol 3-phosphate + fa12coa → 1,2-dianteisoheptadecanoyl-sn-glycerol 3-phosphate + CoA  (cytosol_0)
   Genes: AAA044N04_CDS_1685 or AAA044N04_CDS_1607 or AAA044N04_CDS_1667

44. anteisoheptadecanoyl-phosphatidate cytidylyltransferase, EC 2.7.7.41
   1,2-dianteisoheptadecanoyl-sn-glycerol 3-phosphate + CTP ⇌ CDP-1,2-dianteisoheptadecanoylglycerol + PPi  (cytosol_0)
   Genes: AAA044N04_CDS_1561

45. anteisoheptadecanoyl-CDPdiacylglycerol:sn-glycerol-3-phosphate 3-phosphatidyltransferase, EC 2.7.8.5
   CDP-1,2-dianteisoheptadecanoylglycerol + Glycerol-3-phosphate ⇌ Dianteisoheptadecanoylphosphatidylglycerophosphate + CMP  (cytosol_0)
   Genes: AAA044N04_CDS_1812 or AAA044N04_CDS_1727 or AAA044N04_CDS_1594

46. stearyl-ACP:[acyl-carrier-protein] transferase, EC 2.3.1.3
   Octodecanoyl-ACP + CoA ⇌ ACP + strcoa  (cytosol_0)
   Genes: AAA044N04_CDS_1519

47. stearoyl-1-acylglycerol-3-phosphate O-acyltransferase, EC 2.3.1.51
   1-octadecanoyl-sn-glycerol 3-phosphate + strcoa → 1,2-dioctadecanoyl-sn-glycerol 3-phosphate + CoA  (cytosol_0)
   Genes: AAA044N04_CDS_1685 or AAA044N04_CDS_1607 or AAA044N04_CDS_1667

48. CDP-diacylglycerol synthetase (n-C18:0), EC 2.7.7.41
   1,2-dioctadecanoyl-sn-glycerol 3-phosphate + CTP ⇌ CDP-1,2-dioctadecanoylglycerol + PPi  (cytosol_0)
   Genes: AAA044N04_CDS_1561

49. Phosphatidylglycerol synthase (n-C18:0), EC 2.7.8.5
   CDP-1,2-dioctadecanoylglycerol + Glycerol-3-phosphate ⇌ Phosphatidylglycerophosphate dioctadecanoyl + CMP  (cytosol_0)
   Genes: AAA044N04_CDS_1812 or AAA044N04_CDS_1727 or AAA044N04_CDS_1594

50. 3-methylbutanoyl-CoA:[acyl-carrier-protein] transferase, EC 2.3.1.0
   ACP + Isovaleryl-CoA ⇌ isovaleryl-ACP + CoA  (cytosol_0)
   Genes: AAA044N04_CDS_1519

51. 3-methylbutanoyl-ACP:malonyl-[acyl-carrier-protein] C-acyltransferase (decarboxylating), EC 2.3.1.0
   H+ + isovaleryl-ACP + Malonyl-acyl-carrierprotein- → 5-methyl-3-oxo-hexanoyl-ACP + ACP + CO2  (cytosol_0)
   Genes: AAA044N04_CDS_1518 and AAA044N04_CDS_1516

52. 14-methyl-pentadecanoyl-ACP:[acyl-carrier-protein] transferase, EC 2.3.1.0
   14-methyl-pentadecanoyl-ACP + CoA ⇌ ACP + fa6coa  (cytosol_0)
   Genes: AAA044N04_CDS_1519

53. isohexadecanoyl-1-acylglycerol-3-phosphate O-acyltransferase, EC 2.3.1.51
   1-isohexadecanoyl-sn-glycerol 3-phosphate + fa6coa → 1,2-diisohexadecanoyl-sn-glycerol 3-phosphate + CoA  (cytosol_0)
   Genes: AAA044N04_CDS_1685 or AAA044N04_CDS_1607 or AAA044N04_CDS_1667

54. isohexadecanoyl-phosphatidate cytidylyltransferase, EC 2.7.7.41
   1,2-diisohexadecanoyl-sn-glycerol 3-phosphate + CTP ⇌ CDP-1,2-diisohexadecanoylglycerol + PPi  (cytosol_0)
   Genes: AAA044N04_CDS_1561

55. isohexadecanoyl-CDPdiacylglycerol:sn-glycerol-3-phosphate 3-phosphatidyltransferase, EC 2.7.8.5
   CDP-1,2-diisohexadecanoylglycerol + Glycerol-3-phosphate ⇌ Diisohexadecanoylphosphatidylglycerophosphate + CMP  (cytosol_0)
   Genes: AAA044N04_CDS_1812 or AAA044N04_CDS_1727 or AAA044N04_CDS_1594

56. 12-methyl-tridecanoyl-ACP:[acyl-carrier-protein] transferase, EC 2.3.1.0
   12-methyl-tridecanoyl-ACP + CoA ⇌ ACP + fa1coa  (cytosol_0)
   Genes: AAA044N04_CDS_1519

57. isotetradecanoyl-1-acylglycerol-3-phosphate O-acyltransferase, EC 2.3.1.51
   1-isotetradecanoyl-sn-glycerol 3-phosphate + fa1coa → CoA + 1,2-diisotetradecanoyl-sn-glycerol 3-phosphate  (cytosol_0)
   Genes: AAA044N04_CDS_1685 or AAA044N04_CDS_1607 or AAA044N04_CDS_1667

58. isotetradecanoyl-phosphatidate cytidylyltransferase, EC 2.7.7.41
   1,2-diisotetradecanoyl-sn-glycerol 3-phosphate + CTP ⇌ CDP-1,2-diisotetradecanoylglycerol + PPi  (cytosol_0)
   Genes: AAA044N04_CDS_1561

59. isotetradecanoyl-CDPdiacylglycerol:sn-glycerol-3-phosphate 3-phosphatidyltransferase, EC 2.7.8.5
   Glycerol-3-phosphate + CDP-1,2-diisotetradecanoylglycerol ⇌ Diisotetradecanoylphosphatidylglycerophosphate + CMP  (cytosol_0)
   Genes: AAA044N04_CDS_1812 or AAA044N04_CDS_1727 or AAA044N04_CDS_1594

60. 12-methyl-tetra-decanoyl-ACP:[acyl-carrier-protein] transferase, EC 2.3.1.0
   12-methyl-tetra-decanoyl-ACP + CoA ⇌ ACP + fa4coa  (cytosol_0)
   Genes: AAA044N04_CDS_1519

61. anteisopentadecanoyl-1-acylglycerol-3-phosphate O-acyltransferase, EC 2.3.1.51
   fa4coa + 1-anteisopentadecanoyl-sn-glycerol 3-phosphate → 1,2-dianteisopentadecanoyl-sn-glycerol 3-phosphate + CoA  (cytosol_0)
   Genes: AAA044N04_CDS_1685 or AAA044N04_CDS_1607 or AAA044N04_CDS_1667

62. anteisopentadecanoyl-phosphatidate cytidylyltransferase, EC 2.7.7.41
   1,2-dianteisopentadecanoyl-sn-glycerol 3-phosphate + CTP ⇌ PPi + CDP-1,2-dianteisopentadecanoylglycerol  (cytosol_0)
   Genes: AAA044N04_CDS_1561

63. anteisopentadecanoyl-CDPdiacylglycerol:sn-glycerol-3-phosphate 3-phosphatidyltransferase, EC 2.7.8.5
   Glycerol-3-phosphate + CDP-1,2-dianteisopentadecanoylglycerol ⇌ Dianteisopentadecanoylphosphatidylglycerophosphate + CMP  (cytosol_0)
   Genes: AAA044N04_CDS_1812 or AAA044N04_CDS_1727 or AAA044N04_CDS_1594

64. 2-methylbutanoyl-CoA:[acyl-carrier-protein] transferase, EC 2.3.1.0
   ACP + 2-Methylbutyryl-CoA ⇌ 2-methylbutyryl-ACP + CoA  (cytosol_0)
   Genes: AAA044N04_CDS_1519

65. 4-methyl-3-oxo-hexanoyl-ACP:malonyl-[acyl-carrier-protein] C-acyltransferase (decarboxylating), EC 2.3.1.0
   H+ + 2-methylbutyryl-ACP + Malonyl-acyl-carrierprotein- → 4-methyl-3-oxo-hexanoyl-ACP + ACP + CO2  (cytosol_0)
   Genes: AAA044N04_CDS_1518 and AAA044N04_CDS_1516

66. tetradecanoyl-ACP:[acyl-carrier-protein] transferase, EC 2.3.1.1
   CoA + Myristoyl-ACP ⇌ ACP + Myristoyl-CoA  (cytosol_0)
   Genes: AAA044N04_CDS_1519

67. myristoyl-1-acylglycerol-3-phosphate O-acyltransferase, EC 2.3.1.51
   1-tetradecanoyl-sn-glycerol 3-phosphate + Myristoyl-CoA → 1,2-ditetradecanoyl-sn-glycerol 3-phosphate + CoA  (cytosol_0)
   Genes: AAA044N04_CDS_1685 or AAA044N04_CDS_1607 or AAA044N04_CDS_1667

68. CDP-diacylglycerol synthetase (n-C14:0), EC 2.7.7.41
   1,2-ditetradecanoyl-sn-glycerol 3-phosphate + CTP ⇌ CDP-1,2-ditetradecanoylglycerol + PPi  (cytosol_0)
   Genes: AAA044N04_CDS_1561

69. Phosphatidylglycerol synthase (n-C14:0), EC 2.7.8.5
   CDP-1,2-ditetradecanoylglycerol + Glycerol-3-phosphate ⇌ Phosphatidylglycerophosphate ditetradecanoyl + CMP  (cytosol_0)
   Genes: AAA044N04_CDS_1812 or AAA044N04_CDS_1727 or AAA044N04_CDS_1594

70. 15-methyl-hexa-decanoyl-ACP:[acyl-carrier-protein] transferase, EC 2.3.1.0
   15-methyl-hexa-decanoyl-ACP + CoA ⇌ ACP + fa11coa  (cytosol_0)
   Genes: AAA044N04_CDS_1519

71. isoheptadecanoyl-1-acylglycerol-3-phosphate O-acyltransferase, EC 2.3.1.51
   fa11coa + 1-isoheptadecanoyl-sn-glycerol 3-phosphate → 1,2-diisoheptadecanoyl-sn-glycerol 3-phosphate + CoA  (cytosol_0)
   Genes: AAA044N04_CDS_1685 or AAA044N04_CDS_1607 or AAA044N04_CDS_1667

72. isoheptadecanoyl-phosphatidate cytidylyltransferase, EC 2.7.7.41
   1,2-diisoheptadecanoyl-sn-glycerol 3-phosphate + CTP ⇌ CDP-1,2-diisoheptadecanoylglycerol + PPi  (cytosol_0)
   Genes: AAA044N04_CDS_1561

73. isoheptadecanoyl-CDPdiacylglycerol:sn-glycerol-3-phosphate 3-phosphatidyltransferase, EC 2.7.8.5
   CDP-1,2-diisoheptadecanoylglycerol + Glycerol-3-phosphate ⇌ Diisoheptadecanoylphosphatidylglycerophosphate + CMP  (cytosol_0)
   Genes: AAA044N04_CDS_1812 or AAA044N04_CDS_1727 or AAA044N04_CDS_1594

74. 4-methyl-3-oxo-hexanoyl-ACP:NADP+ oxidoreductase, EC 1.1.1.0
   4-methyl-3-oxo-hexanoyl-ACP + H+ + NADPH ⇌ NADP + 4-methyl-3-hydroxy-hexanoyl-ACP  (cytosol_0)
   Genes: AAA044N04_CDS_2563 or AAA044N04_CDS_2520

75. 5-methyl-3-oxo-hexanoyl-ACP:NADP+ oxidoreductase, EC 1.1.1.0
   5-methyl-3-oxo-hexanoyl-ACP + H+ + NADPH ⇌ NADP + 5-methyl-3-hydroxy-hexanoyl-ACP  (cytosol_0)
   Genes: AAA044N04_CDS_2563 or AAA044N04_CDS_2520

76. 4-methyl-3-oxo-pentanoyl-ACP:NADP+ oxidoreductase, EC 1.1.1.0
   H+ + 4-methyl-3-oxo-pentanoyl-ACP + NADPH ⇌ NADP + 4-methyl-3-hydroxy-pentanoyl-ACP  (cytosol_0)
   Genes: AAA044N04_CDS_2563 or AAA044N04_CDS_2520

77. 12-methyl-3-oxo-tridecanoyl-ACP:NADP+ oxidoreductase, EC 1.1.1.0
   12-methyl-3-oxo-tridecanoyl-ACP + H+ + NADPH ⇌ NADP + 12-methyl-3-hydroxy-tridecanoyl-ACP  (cytosol_0)
   Genes: AAA044N04_CDS_2563 or AAA044N04_CDS_2520

78. NCAIR synthetase and NCAIR mutase
   ATP + AIR + H2CO3 → 5'-Phosphoribosyl-4-carboxy-5-aminoimidazole + H+ + Phosphate + ADP  (cytosol_0)
   Genes: AAA044N04_CDS_2159 and AAA044N04_CDS_2158

79. 3-Oxooctodecanoyl-ACP:malonyl-[acyl-carrier-protein] C-acyltransferase (decarboxylating), EC 2.3.1.0
   H+ + hexadecanoyl-acp + Malonyl-acyl-carrierprotein- → ACP + CO2 + 3-Oxooctodecanoyl-ACP  (cytosol_0)
   Genes: AAA044N04_CDS_1518 and AAA044N04_CDS_1516

80. 3-Hydroxyoctodecanoyl-ACP:NADP+ oxidoreductase, EC 1.1.1.0
   H+ + 3-Oxooctodecanoyl-ACP + NADPH ⇌ NADP + 3-Hydroxyoctodecanoyl-ACP  (cytosol_0)
   Genes: AAA044N04_CDS_2563 or AAA044N04_CDS_2520

81. 2-Methyl-3-oxopropanoate:NAD+ oxidoreductase (CoA-propanoylating), EC 1.2.1.27
   3-Oxo-2-methylpropanoate + NAD + CoA ⇌ Propionyl-CoA + CO2 + NADH  (cytosol_0)
   Genes: AAA044N04_CDS_2099

82. NAD kinase (dTTP), EC 2.7.1.23
   TTP + NAD ⇌ NADP + dTDP  (cytosol_0)
   Genes: AAA044N04_CDS_1825

83. 12-methyl-trans-tetra-dec-2-enoyl-ACP:NAD+ oxidoreductase (A-specific), EC 1.3.1.0
   H+ + NADH + 12-methyl-trans-tetra-dec-2-enoyl-ACP → 12-methyl-tetra-decanoyl-ACP + NAD  (cytosol_0)
   Genes: AAA044N04_CDS_2521

84. 12-methyl-tetra-decanoyl-ACP:malonyl-[acyl-carrier-protein] C-acyltransferase (decarboxylating), EC 2.3.1.0
   12-methyl-tetra-decanoyl-ACP + H+ + Malonyl-acyl-carrierprotein- → ACP + CO2 + 14-methyl-3-oxo-hexa-decanoyl-ACP  (cytosol_0)
   Genes: AAA044N04_CDS_1518 and AAA044N04_CDS_1516

85. 14-methyl-3-oxo-hexa-decanoyl-ACP:NADP+ oxidoreductase, EC 1.1.1.0
   H+ + 14-methyl-3-oxo-hexa-decanoyl-ACP + NADPH ⇌ 14-methyl-3-hydroxy-hexa-decanoyl-ACP + NADP  (cytosol_0)
   Genes: AAA044N04_CDS_2563 or AAA044N04_CDS_2520

86. myristoyl-lipoteichoic acid synthesis (n=24), linked, N-acetylglucosamine substituted, EC 2.7.8.-
   Myristoyllipoteichoic acid (n=24), linked, unsubstituted + 24 UDP-N-acetylglucosamine ⇌ 24 UDP + Myristoyllipoteichoic acid (n=24), linked, N-acetyl-D-glucosamine  (cytosol_0)
   Genes: AAA044N04_CDS_1999 or AAA044N04_CDS_1396

87. FACOAL150(ISO), EC 6.2.1.3
   H+ + ATP + CoA + fa3 → AMP + PPi + fa3coa  (cytosol_0)
   Genes: AAA044N04_CDS_1662

88. Undecaprenyl-diphospho-N-acetylmuramoyl-(N-acetylglucosamine)-, EC 6.3.1.2
   ATP + NH3 + Undecaprenyl-diphospho-N-acetylmuramoyl--N-acetylglucosamine-L-ala-D-glu-meso-2-6-diaminopimeloyl-D-ala-D-ala → H+ + Phosphate + Undecaprenyl-diphospho-N-acetylmuramoyl-(N-acetylglucosamine)-L-alanyl-D-glutaminyl-meso-2,6-diaminopimeloyl-D-alanyl-D-alanine + ADP  (cytosol_0)
   Genes: AAA044N04_CDS_1487 or AAA044N04_CDS_1681

89. Protein biosynthesis
   → Protein biosynthesis  (cytosol_0)
   Genes: AAA044N04_CDS_2242 and AAA044N04_CDS_1284 and AAA044N04_CDS_1285 and unknown genes and AAA044N04_CDS_1926 and (AAA044N04_CDS_2185 or AAA044N04_CDS_2023) and unknown genes and AAA044N04_CDS_2573 and unknown gene and AAA044N04_CDS_1391 and AAA044N04_CDS_1724 and AAA044N04_CDS_2137 and AAA044N04_CDS_2561 and unknown gene and AAA044N04_CDS_1538 and unknown gene and AAA044N04_CDS_1533 and AAA044N04_CDS_1557 and unknown gene and AAA044N04_CDS_1294 and AAA044N04_CDS_2526 and AAA044N04_CDS_1545 and AAA044N04_CDS_1833 and unknown gene and AAA044N04_CDS_1287 and AAA044N04_CDS_1772 and AAA044N04_CDS_1744 and AAA044N04_CDS_1299 and AAA044N04_CDS_2574 and AAA044N04_CDS_1904 and AAA044N04_CDS_1300 and unknown gene and AAA044N04_CDS_1613 and AAA044N04_CDS_2523 and AAA044N04_CDS_1619 and AAA044N04_CDS_2524 and AAA044N04_CDS_1889 and AAA044N04_CDS_1293 and unknown genes and AAA044N04_CDS_1924 and unknown genes and AAA044N04_CDS_2062 and AAA044N04_CDS_2575 and unknown gene and AAA044N04_CDS_1283 and AAA044N04_CDS_1546 and AAA044N04_CDS_1286 and AAA044N04_CDS_1743 and AAA044N04_CDS_1746 and AAA044N04_CDS_2416 and AAA044N04_CDS_1544 and AAA044N04_CDS_2376 and unknown gene and AAA044N04_CDS_1581 and unknown genes and AAA044N04_CDS_2386 and unknown gene and AAA044N04_CDS_1295 and AAA044N04_CDS_1927 and unknown gene and AAA044N04_CDS_2442 and AAA044N04_CDS_1385 and unknown gene and AAA044N04_CDS_1292 and AAA044N04_CDS_2313 and AAA044N04_CDS_1627 and AAA044N04_CDS_1297 and AAA044N04_CDS_1539

90. anteisoheptadecanoyl-lipoteichoic acid synthesis (n=24), linked, N-acetylglucosamine substituted, EC 2.7.8.-
   24 UDP-N-acetylglucosamine + Anteisoheptadecanoyllipoteichoic acid (n=24), linked, unsubstituted ⇌ 24 UDP + Anteisoheptadecanoyllipoteichoic acid (n=24), linked, N-acetyl-D-glucosamine  (cytosol_0)
   Genes: AAA044N04_CDS_1999 or AAA044N04_CDS_1396

91. trans-Octodec-2-enoyl-ACP:NAD+ oxidoreductase (A-specific), EC 1.3.1.0
   H+ + NADH + trans-Octodec-2-enoyl-ACP → Octodecanoyl-ACP + NAD  (cytosol_0)
   Genes: AAA044N04_CDS_2521

92. DNA replication
   → DNA replication  (cytosol_0)
   Genes: AAA044N04_CDS_1898 and AAA044N04_CDS_1899 and AAA044N04_CDS_1497 and unknown genes and AAA044N04_CDS_1537 and unknown gene and AAA044N04_CDS_1621 and AAA044N04_CDS_1925 and AAA044N04_CDS_1817 and unknown gene and AAA044N04_CDS_1953 and AAA044N04_CDS_1818 and AAA044N04_CDS_2451 and AAA044N04_CDS_1951 and AAA044N04_CDS_1903 and AAA044N04_CDS_2537 and AAA044N04_CDS_2125 and AAA044N04_CDS_1902 and AAA044N04_CDS_1770 and unknown gene and AAA044N04_CDS_1528 and AAA044N04_CDS_2449

93. 13-methyl-trans-tetra-dec-2-enoyl-ACP:NAD+ oxidoreductase (A-specific), EC 1.3.1.0
   H+ + NADH + 13-methyl-trans-tetra-dec-2-enoyl-ACP → 13-methyl-tetra-decanoyl-ACP + NAD  (cytosol_0)
   Genes: AAA044N04_CDS_2521